AGORA2 Aeromonas hydrophila SNUFPC A8: Fatty acid oxidation
Organism: Aeromonas hydrophila SNUFPC A8
31 reactions and 24 genes.

1. acetyl-CoA C-acyltransferase (butanoyl-CoA) (r) (ACACT2r), EC 2.3.1.16
   Acetyl-CoA + Butanoyl-CoA <=> 3-Oxohexanoyl-CoA + CoA  (cytosol)
   Genes: (WP_011706012.1 or AH8_RS0102385 or WP_016348993.1 or AH8_RS0120295) or (WP_017408320.1 or AH8_RS0102325 or AH8_RS0120295 or AH8_RS0102385)

2. acetyl-CoA C-acyltransferase (hexanoyl-CoA) (r) (ACACT3r), EC 2.3.1.16
   Acetyl-CoA + Hexanoyl-CoA (n-C6:0CoA) <=> 3-Oxooctanoyl-CoA + CoA  (cytosol)
   Genes: WP_011706012.1 or WP_016348993.1 or AH8_RS0102385 or AH8_RS0120295

3. acetyl-CoA C-acyltransferase (octanoyl-CoA) (r) (ACACT4r), EC 2.3.1.16
   Acetyl-CoA + Octanoyl-CoA (n-C8:0CoA) <=> 3-Oxodecanoyl-CoA + CoA  (cytosol)
   Genes: AH8_RS0120295 or WP_016348993.1 or AH8_RS0102385 or WP_011706012.1

4. acetyl-CoA C-acyltransferase (decanoyl-CoA) (r) (ACACT5r), EC 2.3.1.16
   Acetyl-CoA + Decanoyl-CoA (n-C10:0CoA) <=> 3-Oxododecanoyl-CoA + CoA  (cytosol)
   Genes: AH8_RS0120295 or WP_016348993.1 or AH8_RS0102385 or WP_011706012.1

5. acetyl-CoA C-acyltransferase (dodecanoyl-CoA) (r) (ACACT6r), EC 2.3.1.16
   Acetyl-CoA + Dodecanoyl-CoA (n-C12:0CoA) <=> 3-Oxotetradecanoyl-CoA + CoA  (cytosol)
   Genes: WP_011706012.1 or WP_016348993.1 or AH8_RS0102385 or AH8_RS0120295

6. acetyl-CoA C-acyltransferase (tetradecanoyl-CoA) (r) (ACACT7r), EC 2.3.1.16
   Acetyl-CoA + Tetradecanoyl-CoA (n-C14:0CoA) <=> 3-oxopalmitoyl-CoA(4-) + CoA  (cytosol)
   Genes: AH8_RS0120295 or WP_016348993.1 or AH8_RS0102385 or WP_011706012.1

7. O-Acylcarnitine acylhydrolase (ACAH)
   H2O + O-Acylcarnitine <=> R total + L-Carnitine + H+  (cytosol)
   Genes: WP_017409107.1 or AH8_RS0107530

8. Acylcoa Hydrolase, Cis, Cis-11, 14-Eicosadienoyl Coenzyme A (CE4843HYDc)
   cis,cis-11,14-eicosadienoyl-CoA + H2O => CoA + Cis,Cis-11,14-Eicosadienoic Acid + H+  (cytosol)
   Genes: AH8_RS0117935 or WP_017410548.1

9. (13Z,16Z)-Docosadi-13,16-enoyl-CoA hydrolase (DCOAH)
   (13Z,16Z)-Docosadi-13,16-enoyl-CoA + H2O <=> CoA + 13,16-Docosadienoic acid + 2 H+  (cytosol)
   Genes: WP_017410548.1 or AH8_RS0117935

10. fatty-acyl-ACP hydrolase (FA80ACPHi), EC 3.1.2.21
   H2O + Octanoyl-ACP (n-C8:0ACP) => acyl carrier protein + H+ + octanoate (n-C8:0)  (cytosol)
   Genes: WP_017410548.1 or AH8_RS0117935

11. Acetyl Coenzyme A Acp Transacylase (ACOATA), EC 2.3.1.38
   acyl carrier protein + Acetyl-CoA <=> Acetyl-ACP + CoA  (cytosol)
   Genes: (AH8_RS0102890 and (AH8_RS0105080 or AH8_RS0102870)) or WP_011704528.1

12. fatty-acyl-ACP hydrolase (FAACPH)
   Decanoyl-ACP (n-C10:0ACP) + H2O <=> acyl carrier protein + caprate + H+  (cytosol)
   Genes: AH8_RS0117935 or WP_017410548.1

13. Malonyl Coenzyme A-Acp Transacylase (MCOATA), EC 2.3.1.85
   acyl carrier protein + Malonyl-CoA <=> CoA + Malonyl-[acyl-carrier protein]  (cytosol)
   Genes: AH8_RS0102875 or WP_017408411.1

14. fatty-acid-CoA thioesterase (hexadecanoate) (FACOAE160), EC 3.1.2.2, 3.1.2.22
   H2O + Palmitoyl-CoA (n-C16:0CoA) => CoA + H+ + Hexadecanoate (n-C16:0)  (cytosol)
   Genes: WP_011707154.1

15. fatty-acid-CoA thioesterase (octadecanoate) (FACOAE180), EC 3.1.2.2
   H2O + Stearoyl-CoA (n-C18:0CoA) => CoA + H+ + octadecanoate (n-C18:0)  (cytosol)
   Genes: WP_011707154.1

16. fatty-acid-CoA thioesterase (octadecenoate) (FACOAE181)
   H2O + Octadecenoyl-CoA (n-C18:1CoA) => CoA + H+ + octadecenoate (n-C18:1)  (cytosol)
   Genes: WP_011707154.1

17. (3S)-3-Hydroxyacyl-CoA:NAD+ oxidoreductase (HACLCOAOR)
   (S)-3-Hydroxyacyl-CoA + NAD+ <=> 3-Oxoacyl-CoA + H+ + NADH  (cytosol)
   Genes: AH8_RS0102390 or AH8_RS0120300

18. (3R)-3-Hydroxyacyl-CoA:NADP+ oxidoreductase (HACOAOR)
   NADP+ + (R)-3-Hydroxyacyl-CoA <=> 3-Oxoacyl-CoA + H+ + NADPH  (cytosol)
   Genes: AH8_RS0111130

19. Palmitoyl Coenzyme A Hydrolase (HMR_0350), EC 3.1.2.2
   H2O + alpha-Linolenoyl-CoA => CoA + H+ + alpha-linolenate  (cytosol)
   Genes: WP_011707154.1

20. Palmitoyl Coenzyme A Hydrolase (HMR_0362), EC 3.1.2.2
   H2O + timnodonyl coenzyme A => CoA + H+ + timnodonic acid C20:5, n-3  (cytosol)
   Genes: WP_011707154.1

21. Palmitoyl Coenzyme A Hydrolase (HMR_0366), EC 3.1.2.2
   clupanodonyl CoA + H2O => clupanodonic acid + CoA + H+  (cytosol)
   Genes: WP_017410548.1 or AH8_RS0117935

22. Palmitoyl Coenzyme A Hydrolase (HMR_0378), EC 3.1.2.2
   cervonyl coenzyme A + H2O => CoA + cervonic acid, C22:6 n-3 + H+  (cytosol)
   Genes: WP_011707154.1

23. Palmitoyl Coenzyme A Hydrolase (HMR_0382), EC 3.1.2.2
   11Z,14Z,17Z-Eicosatrienoyl Coenzyme A + H2O => 11,14,17-Eicosatrienoic acid + CoA + H+  (cytosol)
   Genes: AH8_RS0117935 or WP_017410548.1

24. Palmitoyl Coenzyme A Hydrolase (HMR_0398), EC 3.1.2.2
   H2O + linoleic coenzyme A => CoA + H+ + linoleate  (cytosol)
   Genes: WP_011707154.1

25. Palmitoyl Coenzyme A Hydrolase (HMR_0402), EC 3.1.2.2
   H2O + gamma-linolenoyl-CoA(4-) => CoA + H+ + gamma-linolenate  (cytosol)
   Genes: WP_011707154.1

26. Palmitoyl Coenzyme A Hydrolase (HMR_0406), EC 3.1.2.2
   dihomo-gamma-linolenyl coenzyme A + H2O => CoA + dihomo-gamma-linolenic acid (n-6) + H+  (cytosol)
   Genes: WP_011707154.1

27. Palmitoyl Coenzyme A Hydrolase (HMR_0410), EC 3.1.2.2
   arachidonoyl-CoA(4-) + H2O => arachidonate + CoA + H+  (cytosol)
   Genes: WP_011707154.1

28. Palmitoyl Coenzyme A Hydrolase (HMR_0414), EC 3.1.2.2
   adrenyl coenzyme A + H2O => adrenic acid + CoA + H+  (cytosol)
   Genes: AH8_RS0117935 or WP_017410548.1

29. (9Z,11E,15Z)-(13S)-hydroperoxyoctadeca-9,11,15-trienoate 12,13-hydro-lyase [(9Z,15Z)-(13S)-12,13-epoxyoctadeca-9,11,15-trienoate... <Preview truncated at 128 characters> (HPODTNT)
   (9Z,11E,14Z)-(13S)-13-Hydroperoxyoctadeca-9,11,14-trienoic acid <=> (9Z,15Z)-(13S)-12,13-Epoxyoctadeca-9,11,15-trienoic acid + H2O  (cytosol)
   Genes: WP_017409651.1

30. Palmitoyl-CoA:retinol O-acyltransferase (PCOAAT)
   O2 + Palmitoyl-CoA (n-C16:0CoA) + All-trans-Retinol => Retinyl Palmitate + CoA + H2O  (cytosol)
   Genes: WP_017410280.1 or AH8_RS0116055

31. (5-Glutamyl)-Peptide:Amino-Acid 5-Glutamyltransferase Arachidonic Acid Metabolism (r0641), EC 3.4.19.14
   H2O + leukotriene C4(2-) <=> L-glutamate + Leukotriene D4  (cytosol)
   Genes: WP_017409943.1